SRR9206004.asm1 (Gibbons-Lab/2021_microbiome_course_data): Folate biosynthesis
Organism: an organism or community that the file does not name
6 reactions and 4 genes.
The model file names no subsystems; reactions are grouped by the subsystem or pathway that their identifiers have in BiGG, VMH, KEGG or MetaCyc, so a group may be only a fragment of its pathway.

1. DACL
   4-aminobenzoate-glutamate + H2O + H+ <=> 4-Aminobenzoate + D-Glutamate  (cytosol)

2. Dihydropteroate synthase
   2 Amino 4 hydroxy 6 hydroxymethyl 7 8 dihydropteridine + 4-Aminobenzoate => Dihydropteroate + H2O  (cytosol)
   Genes: k141_1_221

3. Dihydrofolate:NAD+ oxidoreductase, EC 1.5.1.3
   Folate + H+ + NADH => 7,8-Dihydrofolate + NAD+  (cytosol)
   Genes: k141_21_265

4. Dihydroneopterin aldolase
   Dihydroneopterin => 2 Amino 4 hydroxy 6 hydroxymethyl 7 8 dihydropteridine + Glycolaldehyde  (cytosol)
   Genes: k141_21_408 or k141_7_104

5. 5,6,7,8-Tetrahydrofolate:NAD+ oxidoreductase, EC 1.5.1.3
   Folate + 2 H+ + 2 NADH => 2 NAD+ + 5,6,7,8-Tetrahydrofolate  (cytosol)
   Genes: k141_21_265

6. 5,6,7,8-Tetrahydrofolate:NADP+ oxidoreductase, EC 1.5.1.3
   Folate + 2 H+ + 2 NADPH => 2 NADP+ + 5,6,7,8-Tetrahydrofolate  (cytosol)
   Genes: k141_21_265

Genes: k141_21_265, k141_21_408, k141_7_104, k141_1_221